A KEGG organism pathway
Organism: Pseudomonas putida GB-1 (Prokaryotes > Bacteria > other Gammaproteobacteria > Pseudomonas) (part 3 of 3)
Derived from the reference map by orthology, which does not show that the pathway is active here.

Further reactions
* D-Gluconic acid <=> 2-Keto-D-gluconic acid. D-Gluconic acid + FAD <=> 2-Keto-D-gluconic acid + FADH2 (R01741, EC 1.1.99.3). Catalysed by gluconate 2-dehydrogenase alpha chain: PputGB1_2562; gluconate 2-dehydrogenase gamma chain: PputGB1_2561.
* L-Aspartate 4-semialdehyde <=> (2S,4S)-4-Hydroxy-2,3,4,5-tetrahydrodipicolinate. L-Aspartate 4-semialdehyde + Pyruvate <=> (2S,4S)-4-Hydroxy-2,3,4,5-tetrahydrodipicolinate + H2O (R10147, EC 4.3.3.7). Catalysed by 4-hydroxy-tetrahydrodipicolinate synthase: PputGB1_1568, PputGB1_3191, PputGB1_3193, PputGB1_4110, PputGB1_4181.
* 2-Oxohept-3-enedioate <=> 2,4-Dihydroxyhept-2-enedioate. 2-Oxohept-3-enedioate + H2O <=> 2,4-Dihydroxyhept-2-enedioate (R04132, EC 4.2.1.-). Catalysed by 2-oxo-hept-3-ene-1,7-dioate hydratase: PputGB1_3502.
* 3-Hydroxypimeloyl-CoA <=> 3-Oxopimeloyl-CoA. 3-Hydroxypimeloyl-CoA + NAD+ <=> 3-Oxopimeloyl-CoA + NADH + H+ (R05305, EC 1.1.1.35). Catalysed by 3-hydroxyacyl-CoA dehydrogenase / enoyl-CoA hydratase / 3-hydroxybutyryl-CoA epimerase / enoyl-CoA isomerase: PputGB1_1676.
* 3-Oxopimeloyl-CoA <=> Glutaryl-CoA. 3-Oxopimeloyl-CoA + CoA <=> Glutaryl-CoA + Acetyl-CoA (R05586, EC 2.3.1.16). Catalysed by acetyl-CoA acyltransferase: PputGB1_1677.
* Xanthine <=> Urate. Xanthine + NAD+ + H2O <=> Urate + NADH + H+ (R02103, EC 1.17.1.4). Catalysed by xanthine dehydrogenase small subunit: PputGB1_3842; xanthine dehydrogenase large subunit: PputGB1_3843.
* 5-Hydroxyisourate <=> 5-Hydroxy-2-oxo-4-ureido-2,5-dihydro-1H-imidazole-5-carboxylate. 5-Hydroxyisourate + H2O <=> 5-Hydroxy-2-oxo-4-ureido-2,5-dihydro-1H-imidazole-5-carboxylate (R06601, EC 3.5.2.17). Catalysed by 5-hydroxyisourate hydrolase: PputGB1_3849.
* (S)-Allantoin <=> Allantoate. (S)-Allantoin + H2O <=> Allantoate (R02425, EC 3.5.2.5). Catalysed by allantoinase: PputGB1_3850.
* Urea <=> HCO3- + Ammonia. Urea + 2 H2O <=> HCO3- + 2 Ammonia (R13420, EC 3.5.1.5). Catalysed by urease subunit alpha: PputGB1_2935; urease subunit beta: PputGB1_2936; urease subunit gamma: PputGB1_2937.
* Ammonia <=> L-Glutamine. ATP + L-Glutamate + Ammonia <=> ADP + Orthophosphate + L-Glutamine (R00253, EC 6.3.1.2). Catalysed by glutamine synthetase: PputGB1_1785, PputGB1_2247, PputGB1_2707, PputGB1_3960, PputGB1_4054, PputGB1_5098, PputGB1_5243, PputGB1_5244, PputGB1_5347.
* (S)-Ureidoglycine <=> (S)-Ureidoglycolate. (S)-Ureidoglycine + H2O <=> (S)-Ureidoglycolate + Ammonia (R05554, EC 3.5.3.26). Catalysed by (S)-ureidoglycine aminohydrolase: PputGB1_2396.
* (S)-Allantoin <=> (R)(-)-Allantoin (R03925, EC 5.1.99.3). Catalysed by allantoin racemase: PputGB1_3876.
* Acrylic acid <=> Acrylamide. Acrylic acid + Ammonia <=> Acrylamide + H2O (R05551, EC 3.5.1.4). Catalysed by amidase: PputGB1_2215, PputGB1_2751, PputGB1_2840.
* 3'-Phosphoadenylyl sulfate <=> Adenylyl sulfate. 3'-Phosphoadenylyl sulfate + H2O <=> Adenylyl sulfate + Orthophosphate (R00508, EC 3.1.3.7). Catalysed by 3'(2'), 5'-bisphosphate nucleotidase: PputGB1_0286.
* O-Succinyl-L-homoserine + Hydrogen sulfide <=> L-Homocysteine + Succinate (R01288, EC 2.5.1.-). Catalysed by O-succinylhomoserine sulfhydrylase: PputGB1_1535.
* Hydrogen sulfide <=> Polysulfide. n Hydrogen sulfide + n Quinone <=> Polysulfide + n Hydroquinone (R10152, EC 1.8.5.4). Catalysed by sulfide:quinone oxidoreductase: PputGB1_0069.
* 3-Oxoadipate <=> 3-Oxoadipyl-CoA. Succinyl-CoA + 3-Oxoadipate <=> Succinate + 3-Oxoadipyl-CoA (R02990, EC 2.8.3.6). Catalysed by 3-oxoadipate CoA-transferase, alpha subunit: PputGB1_3593; 3-oxoadipate CoA-transferase, beta subunit: PputGB1_3594.
* Thiosulfate <=> Sulfite. Thiosulfate + Cyanide ion <=> Sulfite + Thiocyanate (R01931, EC 2.8.1.1). Catalysed by thiosulfate/3-mercaptopyruvate sulfurtransferase: PputGB1_4960, PputGB1_5168; thiosulfate sulfurtransferase: PputGB1_0429.
* Carbamoyl phosphate <=> Ammonia + CO2. ATP + Ammonia + HCO3- <=> ADP + Carbamoyl phosphate + H2O (R00150, EC 2.7.2.2). Catalysed by carbamate kinase: PputGB1_0998.
* D-Glucose 1-phosphate <=> UDP-glucose. UTP + D-Glucose 1-phosphate <=> Diphosphate + UDP-glucose (R00289, EC 2.7.7.9). Catalysed by UTP--glucose-1-phosphate uridylyltransferase: PputGB1_3536.
* UDP-glucose <=> UDP-glucuronate. UDP-glucose + H2O + 2 NAD+ <=> UDP-glucuronate + 2 NADH + 2 H+ (R00286, EC 1.1.1.22). Catalysed by UDPglucose 6-dehydrogenase: PputGB1_2846.
* O-Phospho-L-serine <=> L-Serine. O-Phospho-L-serine + H2O <=> L-Serine + Orthophosphate (R00582, EC 3.1.3.3). Catalysed by phosphoserine phosphatase: PputGB1_4962.
* (R)-Lactate <=> Pyruvate. (R)-Lactate + NAD+ <=> Pyruvate + NADH + H+ (R00704, EC 1.1.1.28). Catalysed by D-lactate dehydrogenase: PputGB1_1251.
* Ethanol <=> Acetaldehyde. Ethanol + NADP+ <=> Acetaldehyde + NADPH + H+ (R00746, EC 1.1.1.2). Catalysed by alcohol dehydrogenase (NADP+): PputGB1_2071.
* Ethanol <=> Acetaldehyde. Ethanol + NAD+ <=> Acetaldehyde + NADH + H+ (R00754, EC 1.1.1.1). Catalysed by S-(hydroxymethyl)glutathione dehydrogenase / alcohol dehydrogenase: PputGB1_1170; alcohol dehydrogenase, propanol-preferring: PputGB1_3554.
* D-Fructose 1-phosphate <=> Glycerone phosphate. D-Fructose 1-phosphate <=> Glycerone phosphate + D-Glyceraldehyde (R02568, EC 4.1.2.13). Catalysed by fructose-bisphosphate aldolase, class II: PputGB1_5009.
* alpha-D-Glucose <=> beta-D-Glucose (R01602, EC 5.1.3.3). Catalysed by aldose 1-epimerase: PputGB1_4246.
* beta-D-Glucose <=> beta-D-Glucose 6-phosphate. ATP + beta-D-Glucose <=> ADP + beta-D-Glucose 6-phosphate (R01600, EC 2.7.1.2). Catalysed by glucokinase: PputGB1_1010.
* alpha-D-Glucose <=> alpha-D-Glucose 6-phosphate. ATP + alpha-D-Glucose <=> ADP + alpha-D-Glucose 6-phosphate (R01786, EC 2.7.1.2). Catalysed by glucokinase: PputGB1_1010.
* D-Glucose 1-phosphate <=> alpha-D-Glucose 6-phosphate (R00959, EC 5.4.2.2). Catalysed by phosphoglucomutase: PputGB1_2336; phosphomannomutase / phosphoglucomutase: PputGB1_5338.
* Butanoyl-CoA <=> Crotonoyl-CoA. Butanoyl-CoA + NAD+ <=> Crotonoyl-CoA + NADH + H+ (R01171, EC 1.3.1.44). Catalysed by enoyl-[acyl-carrier protein] reductase / trans-2-enoyl-CoA reductase (NAD+): PputGB1_4621.
* Butanoyl-CoA <=> Crotonoyl-CoA. Butanoyl-CoA + FAD <=> FADH2 + Crotonoyl-CoA (R01175, EC 1.3.8.1). Catalysed by butyryl-CoA dehydrogenase: PputGB1_1842.
* Pyridoxamine <=> Pyridoxal. Pyridoxamine + H2O + Oxygen <=> Pyridoxal + Ammonia + Hydrogen peroxide (R01710, EC 1.4.3.5). Catalysed by pyridoxamine 5'-phosphate oxidase: PputGB1_2125, PputGB1_4286.
* Pyridoxine <=> Pyridoxal. Pyridoxine + Oxygen <=> Pyridoxal + Hydrogen peroxide (R01711, EC 1.4.3.5). Catalysed by pyridoxamine 5'-phosphate oxidase: PputGB1_2125, PputGB1_4286.
* L-Homoserine <=> O-Phospho-L-homoserine. ATP + L-Homoserine <=> ADP + O-Phospho-L-homoserine (R01771, EC 2.7.1.39). Catalysed by homoserine kinase type II: PputGB1_0136.
* O-Phospho-L-homoserine <=> L-Threonine. O-Phospho-L-homoserine + H2O <=> L-Threonine + Orthophosphate (R01466, EC 4.2.3.1). Catalysed by threonine synthase: PputGB1_1076.
* L-Threonine <=> Glycine. L-Threonine <=> Glycine + Acetaldehyde (R00751, EC 4.1.2.48). Catalysed by threonine aldolase: PputGB1_0344.
* L-Homoserine <=> L-Aspartate 4-semialdehyde. L-Homoserine + NAD+ <=> L-Aspartate 4-semialdehyde + NADH + H+ (R01773, EC 1.1.1.3). Catalysed by homoserine dehydrogenase: PputGB1_1075.
* L-Homoserine <=> L-Aspartate 4-semialdehyde. L-Homoserine + NADP+ <=> L-Aspartate 4-semialdehyde + NADPH + H+ (R01775, EC 1.1.1.3). Catalysed by homoserine dehydrogenase: PputGB1_1075.
* L-Homoserine <=> O-Succinyl-L-homoserine. Succinyl-CoA + L-Homoserine <=> CoA + O-Succinyl-L-homoserine (R01777, EC 2.3.1.46). Catalysed by homoserine O-acetyltransferase/O-succinyltransferase: PputGB1_5147.
* 2-Dehydro-3-deoxy-L-rhamnonate <=> 2,4-Diketo-3-deoxy-L-fuconate. 2-Dehydro-3-deoxy-L-rhamnonate + NAD+ <=> 2,4-Diketo-3-deoxy-L-fuconate + NADH + H+ (R11339, EC 1.1.1.401). Catalysed by 2-dehydro-3-deoxy-L-rhamnonate dehydrogenase (NAD+): PputGB1_2345.
* 4-Hydroxyphenylacetate <=> 3,4-Dihydroxyphenylacetate. 4-Hydroxyphenylacetate + Oxygen + NADH + H+ <=> 3,4-Dihydroxyphenylacetate + NAD+ + H2O (R02698, EC 1.14.14.9). Catalysed by 4-hydroxyphenylacetate 3-monooxygenase: PputGB1_3505.
* N-Succinyl-LL-2,6-diaminoheptanedioate <=> LL-2,6-Diaminoheptanedioate. N-Succinyl-LL-2,6-diaminoheptanedioate + H2O <=> Succinate + LL-2,6-Diaminoheptanedioate (R02734, EC 3.5.1.18). Catalysed by succinyl-diaminopimelate desuccinylase: PputGB1_1130.
* LL-2,6-Diaminoheptanedioate <=> meso-2,6-Diaminoheptanedioate (R02735, EC 5.1.1.7). Catalysed by diaminopimelate epimerase: PputGB1_5289.
* meso-2,6-Diaminoheptanedioate <=> L-Lysine. meso-2,6-Diaminoheptanedioate <=> L-Lysine + CO2 (R00451, EC 4.1.1.20). Catalysed by diaminopimelate decarboxylase: PputGB1_1588, PputGB1_5288.
* Vanillate <=> 3,4-Dihydroxybenzoate. Vanillate + Oxygen + NADH + H+ <=> 3,4-Dihydroxybenzoate + NAD+ + H2O + Formaldehyde (R05274, EC 1.14.13.82). Catalysed by vanillate monooxygenase: PputGB1_2170; vanillate monooxygenase ferredoxin subunit: PputGB1_2169.
* L-Fuculose 1-phosphate <=> (S)-Lactaldehyde + Glycerone phosphate. L-Fuculose 1-phosphate <=> Glycerone phosphate + (S)-Lactaldehyde (R02262, EC 4.1.2.17). Catalysed by L-fuculose-phosphate aldolase: PputGB1_1569.
* D-Fructose <=> D-Fructose 1-phosphate. Protein N(pi)-phospho-L-histidine + D-Fructose <=> Protein histidine + D-Fructose 1-phosphate (R03232, EC 2.7.1.202). Catalysed by fructose PTS system EIIBC or EIIC component: PputGB1_0829.
* 2-Carboxy-2,5-dihydro-5-oxofuran-2-acetate <=> 3-Carboxy-cis,cis-muconate (R03307, EC 5.5.1.2). Catalysed by 3-carboxy-cis,cis-muconate cycloisomerase: PputGB1_4435.
* 2-Carboxy-2,5-dihydro-5-oxofuran-2-acetate <=> 2-Oxo-2,3-dihydrofuran-5-acetate. 2-Carboxy-2,5-dihydro-5-oxofuran-2-acetate <=> 2-Oxo-2,3-dihydrofuran-5-acetate + CO2 (R03470, EC 4.1.1.44). Catalysed by 4-carboxymuconolactone decarboxylase: PputGB1_0934, PputGB1_2260, PputGB1_4433.
* 3-Hydroxy-3-(4-methylpent-3-en-1-yl)glutaryl-CoA <=> 7-Methyl-3-oxo-6-octenoyl-CoA. 3-Hydroxy-3-(4-methylpent-3-en-1-yl)glutaryl-CoA <=> 7-Methyl-3-oxo-6-octenoyl-CoA + Acetate (R08090, EC 4.1.3.4). Catalysed by hydroxymethylglutaryl-CoA lyase: PputGB1_2384.
* 7-Methyl-3-oxo-6-octenoyl-CoA <=> 5-Methylhex-4-enoyl-CoA + Acetyl-CoA. 7-Methyl-3-oxo-6-octenoyl-CoA + CoA <=> 5-Methylhex-4-enoyl-CoA + Acetyl-CoA (R08091, EC 2.3.1.16). Catalysed by acetyl-CoA acyltransferase: PputGB1_1677.
* (2E)-5-Methylhexa-2,4-dienoyl-CoA <=> 3-Hydroxy-5-methylhex-4-enoyl-CoA. (2E)-5-Methylhexa-2,4-dienoyl-CoA + H2O <=> 3-Hydroxy-5-methylhex-4-enoyl-CoA (R08093, EC 4.2.1.17). Catalysed by enoyl-CoA hydratase: PputGB1_1843, PputGB1_2612; 3-hydroxyacyl-CoA dehydrogenase / enoyl-CoA hydratase / 3-hydroxybutyryl-CoA epimerase / enoyl-CoA isomerase: PputGB1_1676.
* 3-Hydroxy-5-methylhex-4-enoyl-CoA <=> 5-Methyl-3-oxo-4-hexenoyl-CoA. 3-Hydroxy-5-methylhex-4-enoyl-CoA + NAD+ <=> 5-Methyl-3-oxo-4-hexenoyl-CoA + NADH + H+ (R08094, EC 1.1.1.35). Catalysed by 3-hydroxyacyl-CoA dehydrogenase / enoyl-CoA hydratase / 3-hydroxybutyryl-CoA epimerase / enoyl-CoA isomerase: PputGB1_1676.
* 5-Methyl-3-oxo-4-hexenoyl-CoA <=> 3-Methylcrotonyl-CoA. 5-Methyl-3-oxo-4-hexenoyl-CoA + CoA <=> 3-Methylcrotonyl-CoA + Acetyl-CoA (R08095, EC 2.3.1.16). Catalysed by acetyl-CoA acyltransferase: PputGB1_1677.
* 2-Aminoethylphosphonate <=> Phosphonoacetaldehyde. 2-Aminoethylphosphonate + Pyruvate <=> Phosphonoacetaldehyde + L-Alanine (R04152, EC 2.6.1.37). Catalysed by 2-aminoethylphosphonate-pyruvate transaminase: PputGB1_1834.
* O-Phospho-L-serine <=> 3-Phosphonooxypyruvate. O-Phospho-L-serine + 2-Oxoglutarate <=> 3-Phosphonooxypyruvate + L-Glutamate (R04173, EC 2.6.1.52). Catalysed by phosphoserine aminotransferase: PputGB1_1359.
* 2,3,4,5-Tetrahydrodipicolinate <=> (2S,4S)-4-Hydroxy-2,3,4,5-tetrahydrodipicolinate. 2,3,4,5-Tetrahydrodipicolinate + NAD+ + H2O <=> (2S,4S)-4-Hydroxy-2,3,4,5-tetrahydrodipicolinate + NADH + H+ (R04198, EC 1.17.1.8). Catalysed by 4-hydroxy-tetrahydrodipicolinate reductase: PputGB1_4726.
* 2,3,4,5-Tetrahydrodipicolinate <=> (2S,4S)-4-Hydroxy-2,3,4,5-tetrahydrodipicolinate. 2,3,4,5-Tetrahydrodipicolinate + NADP+ + H2O <=> (2S,4S)-4-Hydroxy-2,3,4,5-tetrahydrodipicolinate + NADPH + H+ (R04199, EC 1.17.1.8). Catalysed by 4-hydroxy-tetrahydrodipicolinate reductase: PputGB1_4726.
* 3-Chloro-cis,cis-muconate <=> Protoanemonin. 3-Chloro-cis,cis-muconate <=> Protoanemonin + Hydrochloric acid + CO2 (R05390, EC 5.5.1.1). Catalysed by muconate cycloisomerase: PputGB1_2204.
* 2,3,4,5-Tetrahydrodipicolinate <=> N-Succinyl-2-L-amino-6-oxoheptanedioate. Succinyl-CoA + 2,3,4,5-Tetrahydrodipicolinate + H2O <=> CoA + N-Succinyl-2-L-amino-6-oxoheptanedioate (R04365, EC 2.3.1.117). Catalysed by 2,3,4,5-tetrahydropyridine-2,6-dicarboxylate N-succinyltransferase: PputGB1_1139.
* N-Succinyl-LL-2,6-diaminoheptanedioate <=> N-Succinyl-2-L-amino-6-oxoheptanedioate. N-Succinyl-LL-2,6-diaminoheptanedioate + 2-Oxoglutarate <=> N-Succinyl-2-L-amino-6-oxoheptanedioate + L-Glutamate (R04475, EC 2.6.1.17). Catalysed by acetylornithine/N-succinyldiaminopimelate aminotransferase: PputGB1_0402; N-succinyldiaminopimelate aminotransferase: PputGB1_1143.
* Ethanol <=> Acetaldehyde. Ethanol + 2 Ferricytochrome c <=> 2 Ferrocytochrome c + Acetaldehyde + 2 H+ (R05198, EC 1.1.2.8). Catalysed by alcohol dehydrogenase (cytochrome c): PputGB1_3124, PputGB1_3129.
* 2-Chloroethanol <=> Chloroacetaldehyde. 2-Chloroethanol + 2 Ferricytochrome c <=> Chloroacetaldehyde + 2 Ferrocytochrome c + 2 H+ (R05285, EC 1.1.2.8). Catalysed by alcohol dehydrogenase (cytochrome c): PputGB1_3124, PputGB1_3129.
* Chloroacetaldehyde <=> Chloroacetic acid. Chloroacetaldehyde + NAD+ + H2O <=> Chloroacetic acid + NADH + H+ (R05286, EC 1.2.1.3). Catalysed by aldehyde dehydrogenase (NAD+): PputGB1_2186.
* 4-Methylmuconolactone <=> 3-Methyl-cis,cis-hexadienedioate (R05300, EC 5.5.1.1). Catalysed by muconate cycloisomerase: PputGB1_2204.
* trans-3-Chloro-2-propene-1-ol <=> trans-3-Chloroallyl aldehyde. trans-3-Chloro-2-propene-1-ol + NAD+ <=> trans-3-Chloroallyl aldehyde + NADH + H+ (R05233, EC 1.1.1.1). Catalysed by S-(hydroxymethyl)glutathione dehydrogenase / alcohol dehydrogenase: PputGB1_1170; alcohol dehydrogenase, propanol-preferring: PputGB1_3554.
* trans-3-Chloroallyl aldehyde <=> trans-3-Chloroacrylic acid. trans-3-Chloroallyl aldehyde + H2O <=> trans-3-Chloroacrylic acid + 2 H+ (R05237, EC 1.2.1.3). Catalysed by aldehyde dehydrogenase (NAD+): PputGB1_2186.
* cis-3-Chloro-2-propene-1-ol <=> cis-3-Chloroallyl aldehyde. cis-3-Chloro-2-propene-1-ol + NAD+ <=> cis-3-Chloroallyl aldehyde + NADH + H+ (R05234, EC 1.1.1.1). Catalysed by S-(hydroxymethyl)glutathione dehydrogenase / alcohol dehydrogenase: PputGB1_1170; alcohol dehydrogenase, propanol-preferring: PputGB1_3554.
* cis-3-Chloroallyl aldehyde <=> cis-3-Chloroacrylic acid. cis-3-Chloroallyl aldehyde + H2O <=> cis-3-Chloroacrylic acid + 2 H+ (R05238, EC 1.2.1.3). Catalysed by aldehyde dehydrogenase (NAD+): PputGB1_2186.
* Phenylacetaldehyde <=> Phenylacetic acid. Phenylacetaldehyde + NAD+ + H2O <=> Phenylacetic acid + NADH + H+ (R02536, EC 1.2.1.39). Catalysed by phenylacetaldehyde dehydrogenase: PputGB1_2225, PputGB1_2474, PputGB1_3102, PputGB1_3513.
* Benzoylacetyl-CoA <=> Benzoyl-CoA. Benzoylacetyl-CoA + CoA <=> Benzoyl-CoA + Acetyl-CoA (R05506, EC 2.3.1.16). Catalysed by acetyl-CoA acyltransferase: PputGB1_1677.
* Phenylpropanoate <=> cis-3-(Carboxy-ethyl)-3,5-cyclo-hexadiene-1,2-diol. Phenylpropanoate + Oxygen + NADH + H+ <=> cis-3-(Carboxy-ethyl)-3,5-cyclo-hexadiene-1,2-diol + NAD+ (R06782, EC 1.14.12.19). Catalysed by 3-phenylpropionate/trans-cinnamate dioxygenase ferredoxin component: PputGB1_2815.
* 4-Chlorocatechol <=> 3-Chloro-cis,cis-muconate. 4-Chlorocatechol + Oxygen <=> 3-Chloro-cis,cis-muconate (R04258, EC 1.13.11.1). Catalysed by catechol 1,2-dioxygenase: PputGB1_2206, PputGB1_2683, PputGB1_3313.
* Trimethylamine N-oxide <=> Trimethylamine. Trimethylamine + NADPH + H+ + Oxygen <=> Trimethylamine N-oxide + NADP+ + H2O (R05623, EC 1.14.13.148). Catalysed by trimethylamine monooxygenase: PputGB1_2270.
* 1-Hydroxy-2-naphthoate <=> Naphthalene-1,2-diol. 1-Hydroxy-2-naphthoate + NADH + H+ + Oxygen <=> Naphthalene-1,2-diol + CO2 + NAD+ + H2O (R05632, EC 1.14.13.1). Catalysed by salicylate hydroxylase: PputGB1_3586.
* 3-Methylsalicylate <=> 2,3-Dihydroxytoluene. 3-Methylsalicylate + Oxygen + NADH + H+ <=> 2,3-Dihydroxytoluene + NAD+ + CO2 + H2O (R06915, EC 1.14.13.1). Catalysed by salicylate hydroxylase: PputGB1_3586.
* 1-Hydroxymethylnaphthalene <=> 1-Naphthaldehyde. 1-Hydroxymethylnaphthalene + NAD+ <=> 1-Naphthaldehyde + NADH + H+ (R06917, EC 1.1.1.1). Catalysed by S-(hydroxymethyl)glutathione dehydrogenase / alcohol dehydrogenase: PputGB1_1170; alcohol dehydrogenase, propanol-preferring: PputGB1_3554.
* (2-Naphthyl)methanol <=> 2-Naphthaldehyde. (2-Naphthyl)methanol + NAD+ <=> 2-Naphthaldehyde + NADH + H+ (R06927, EC 1.1.1.1). Catalysed by S-(hydroxymethyl)glutathione dehydrogenase / alcohol dehydrogenase: PputGB1_1170; alcohol dehydrogenase, propanol-preferring: PputGB1_3554.
* 4-Hydroxymethylsalicylate <=> 4-Hydroxymethylcatechol. 4-Hydroxymethylsalicylate + Oxygen + NADH + H+ <=> 4-Hydroxymethylcatechol + NAD+ + H2O + CO2 (R06936, EC 1.14.13.1). Catalysed by salicylate hydroxylase: PputGB1_3586.
* 4-Methylsalicylate <=> 4-Methylcatechol. 4-Methylsalicylate + Oxygen + NADH + H+ <=> 4-Methylcatechol + NAD+ + H2O + CO2 (R06939, EC 1.14.13.1). Catalysed by salicylate hydroxylase: PputGB1_3586.
* 2-Phenylacetamide <=> Phenylacetic acid. 2-Phenylacetamide + H2O <=> Phenylacetic acid + Ammonia (R02540, EC 3.5.1.4). Catalysed by amidase: PputGB1_2215, PputGB1_2751, PputGB1_2840.
* Benzamide <=> Benzoate. Benzamide + H2O <=> Benzoate + Ammonia (R05590, EC 3.5.1.4). Catalysed by amidase: PputGB1_2215, PputGB1_2751, PputGB1_2840.
* Trinitrotoluene <=> 4-Hydroxylamino-2,6-dinitrotoluene. Trinitrotoluene + 2 NADPH + 2 H+ <=> 4-Hydroxylamino-2,6-dinitrotoluene + 2 NADP+ + H2O (R08014, EC 1.-.-.-). Catalysed by nitroreductase / dihydropteridine reductase: PputGB1_2077; N-ethylmaleimide reductase: PputGB1_2677.
* Trinitrotoluene <=> 4-Hydroxylamino-2,6-dinitrotoluene. Trinitrotoluene + 2 NADH + 2 H+ <=> 4-Hydroxylamino-2,6-dinitrotoluene + 2 NAD+ + H2O (R08017, EC 1.-.-.-). Catalysed by nitroreductase / dihydropteridine reductase: PputGB1_2077; N-ethylmaleimide reductase: PputGB1_2677.
* Trinitrotoluene <=> 2-Hydroxylamino-4,6-dinitrotoluene. Trinitrotoluene + 2 NADH + 2 H+ <=> 2-Hydroxylamino-4,6-dinitrotoluene + 2 NAD+ + H2O (R08042, EC 1.-.-.-). Catalysed by nitroreductase / dihydropteridine reductase: PputGB1_2077; N-ethylmaleimide reductase: PputGB1_2677.
* 2-Fluorobenzoate <=> 2-Fluorocyclohexadiene-cis,cis-1,2-diol-1-carboxylate. 2-Fluorobenzoate + NADH + H+ + Oxygen <=> 2-Fluorocyclohexadiene-cis,cis-1,2-diol-1-carboxylate + NAD+ (R08100, EC 1.14.12.10). Catalysed by benzoate/toluate 1,2-dioxygenase subunit alpha: PputGB1_2688; benzoate/toluate 1,2-dioxygenase subunit beta: PputGB1_2687; benzoate/toluate 1,2-dioxygenase reductase component: PputGB1_2686.
* 2-Fluorobenzoate <=> 6-Fluorocyclohexadiene-cis,cis-1,2-diol-1-carboxylate. 2-Fluorobenzoate + NADH + H+ + Oxygen <=> 6-Fluorocyclohexadiene-cis,cis-1,2-diol-1-carboxylate + NAD+ (R08101, EC 1.14.12.10). Catalysed by benzoate/toluate 1,2-dioxygenase subunit alpha: PputGB1_2688; benzoate/toluate 1,2-dioxygenase subunit beta: PputGB1_2687; benzoate/toluate 1,2-dioxygenase reductase component: PputGB1_2686.
* 3-Fluorocatechol <=> 2-Fluoro-cis,cis-muconate. 3-Fluorocatechol + Oxygen <=> 2-Fluoro-cis,cis-muconate (R08114, EC 1.13.11.1). Catalysed by catechol 1,2-dioxygenase: PputGB1_2206, PputGB1_2683, PputGB1_3313.
* 4-Fluorocatechol <=> 3-Fluoro-cis,cis-muconate. 4-Fluorocatechol + Oxygen <=> 3-Fluoro-cis,cis-muconate (R08115, EC 1.13.11.1). Catalysed by catechol 1,2-dioxygenase: PputGB1_2206, PputGB1_2683, PputGB1_3313.
* 3-Fluoro-cis,cis-muconate <=> 4-Fluoromuconolactone (R08116, EC 5.5.1.1). Catalysed by muconate cycloisomerase: PputGB1_2204.
* 3-Fluorobenzoate <=> 3-Fluorocyclohexadiene-cis,cis-1,2-diol-1-carboxylate. 3-Fluorobenzoate + NADH + Oxygen + H+ <=> 3-Fluorocyclohexadiene-cis,cis-1,2-diol-1-carboxylate + NAD+ (R08108, EC 1.14.12.10). Catalysed by benzoate/toluate 1,2-dioxygenase subunit alpha: PputGB1_2688; benzoate/toluate 1,2-dioxygenase subunit beta: PputGB1_2687; benzoate/toluate 1,2-dioxygenase reductase component: PputGB1_2686.
* 3-Fluorocyclohexadiene-cis,cis-1,2-diol-1-carboxylate <=> 3-Fluorocatechol. 3-Fluorocyclohexadiene-cis,cis-1,2-diol-1-carboxylate + NAD+ <=> 3-Fluorocatechol + NADH + CO2 + H+ (R08111, EC 1.3.1.25). Catalysed by dihydroxycyclohexadiene carboxylate dehydrogenase: PputGB1_2685.
* 3-Fluorobenzoate <=> 5-Fluorocyclohexadiene-cis,cis-1,2-diol-1-carboxylate. 3-Fluorobenzoate + NADH + H+ + Oxygen <=> 5-Fluorocyclohexadiene-cis,cis-1,2-diol-1-carboxylate + NAD+ (R08109, EC 1.14.12.10). Catalysed by benzoate/toluate 1,2-dioxygenase subunit alpha: PputGB1_2688; benzoate/toluate 1,2-dioxygenase subunit beta: PputGB1_2687; benzoate/toluate 1,2-dioxygenase reductase component: PputGB1_2686.
* 5-Fluorocyclohexadiene-cis,cis-1,2-diol-1-carboxylate <=> 4-Fluorocatechol. 5-Fluorocyclohexadiene-cis,cis-1,2-diol-1-carboxylate + NAD+ <=> 4-Fluorocatechol + NADH + CO2 + H+ (R08112, EC 1.3.1.25). Catalysed by dihydroxycyclohexadiene carboxylate dehydrogenase: PputGB1_2685.
* 4-Fluorobenzoate <=> 4-Fluorocyclohexadiene-cis,cis-1,2-diol-1-carboxylate. 4-Fluorobenzoate + NADH + H+ + Oxygen <=> 4-Fluorocyclohexadiene-cis,cis-1,2-diol-1-carboxylate + NAD+ (R08110, EC 1.14.12.10). Catalysed by benzoate/toluate 1,2-dioxygenase subunit alpha: PputGB1_2688; benzoate/toluate 1,2-dioxygenase subunit beta: PputGB1_2687; benzoate/toluate 1,2-dioxygenase reductase component: PputGB1_2686.
* 4-Fluorocyclohexadiene-cis,cis-1,2-diol-1-carboxylate <=> 4-Fluorocatechol. 4-Fluorocyclohexadiene-cis,cis-1,2-diol-1-carboxylate + NAD+ <=> 4-Fluorocatechol + NADH + CO2 + H+ (R08113, EC 1.3.1.25). Catalysed by dihydroxycyclohexadiene carboxylate dehydrogenase: PputGB1_2685.
* L-Fucose <=> L-Fucono-1,5-lactone. L-Fucose + NAD+ <=> L-Fucono-1,5-lactone + NADH + H+ (R08926, EC 1.1.1.122). Catalysed by D-threo-aldose 1-dehydrogenase: PputGB1_2031.
* L-Fuconate <=> 2-Dehydro-3-deoxy-L-fuconate. L-Fuconate <=> 2-Dehydro-3-deoxy-L-fuconate + H2O (R03688, EC 4.2.1.68). Catalysed by L-fuconate dehydratase: PputGB1_2951.
* Tetrachlorocatechol <=> Tetrachloro-cis,cis-muconate. Tetrachlorocatechol + Oxygen <=> Tetrachloro-cis,cis-muconate (R09134, EC 1.13.11.1). Catalysed by catechol 1,2-dioxygenase: PputGB1_2206, PputGB1_2683, PputGB1_3313.
* Ethanol <=> Acetaldehyde. Ethanol + Ubiquinone <=> Acetaldehyde + Ubiquinol (R09479, EC 1.1.5.5). Catalysed by alcohol dehydrogenase (quinone), cytochrome c subunit: PputGB1_2294, PputGB1_2563.
* Methanesulfonic acid <=> Sulfite. Methanesulfonic acid + Reduced FMN + Oxygen <=> FMN + Sulfite + H2O + Formaldehyde (R10206, EC 1.14.14.34, 1.14.14.5). Catalysed by FMN reductase: PputGB1_0260, PputGB1_2164; alkanesulfonate monooxygenase: PputGB1_0262, PputGB1_2534, PputGB1_3331, PputGB1_3334, PputGB1_3339, PputGB1_3345.
* 3,24-Dioxocholest-4-en-26-oyl-CoA <=> 3-Oxochol-4-en-24-oyl-CoA. 3,24-Dioxocholest-4-en-26-oyl-CoA + CoA <=> 3-Oxochol-4-en-24-oyl-CoA + Propanoyl-CoA (R13467, EC 2.3.1.16). Catalysed by acetyl-CoA acyltransferase: PputGB1_1677.
* 3,22-Dioxochol-4-en-24-oyl-CoA <=> 3-Oxopregnene-20-carboxyl-CoA. 3,22-Dioxochol-4-en-24-oyl-CoA + CoA <=> 3-Oxopregnene-20-carboxyl-CoA + Acetyl-CoA (R13471, EC 2.3.1.16). Catalysed by acetyl-CoA acyltransferase: PputGB1_1677.
* 3-[(3aS,4S,5R,7aS)-5-Hydroxy-7a-methyl-1-oxooctahydro-1H-inden-4-yl]-3-oxopropanoyl-CoA <=> (3aS,4S,5R,7aS)-5-Hydroxy-7a-methyl-1-oxooctahydro-1H-indene-4-carboxyl-CoA + Acetyl-CoA. 3-[(3aS,4S,5R,7aS)-5-Hydroxy-7a-methyl-1-oxooctahydro-1H-inden-4-yl]-3-oxopropanoyl-CoA + CoA <=> (3aS,4S,5R,7aS)-5-Hydroxy-7a-methyl-1-oxooctahydro-1H-indene-4-carboxyl-CoA + Acetyl-CoA (R13479, EC 2.3.1.16). Catalysed by acetyl-CoA acyltransferase: PputGB1_1677.
* 9-Carboxy-6-methyl-3,7-dioxononanoyl-CoA <=> 7-Carboxy-4-methyl-5-oxoheptanoyl-CoA. 9-Carboxy-6-methyl-3,7-dioxononanoyl-CoA + CoA <=> 7-Carboxy-4-methyl-5-oxoheptanoyl-CoA + Acetyl-CoA (R13483, EC 2.3.1.16). Catalysed by acetyl-CoA acyltransferase: PputGB1_1677.
* Guanidine <=> Carboxyguanidine. ATP + Guanidine + HCO3- <=> ADP + Orthophosphate + Carboxyguanidine (R13626, EC 6.3.4.26). Catalysed by urea/guanidine carboxylase: PputGB1_2861.

Other genes on the map
* PputGB1_0890: ferredoxin, 2Fe-2S type, ISC system [K04755]
* PputGB1_1798: luciferase family protein [K17228; EC 1.14.14.35]

The pathway described above: Microbial metabolism in diverse environments - Pseudomonas putida GB-1
KEGG pathway ppg01120

Modules complete in this genome
* Pentose phosphate pathway (Pentose phosphate cycle) (M00004)
* Pentose phosphate pathway, oxidative phase, glucose-6P => ribulose-5P (M00006)
* Pentose phosphate pathway, non-oxidative phase, fructose-6P => ribose-5P (M00007)
* Entner-Doudoroff pathway, glucose-6P => glyceraldehyde-3P + pyruvate (M00008)
* Assimilatory sulfate reduction, sulfate => H2S (M00176)
* Homoprotocatechuate degradation, homoprotocatechuate => 2-oxohept-3-enedioate (M00533)
* Benzene degradation, benzene => catechol (M00548)
* Benzoate degradation, benzoate => catechol / methylbenzoate => methylcatechol (M00551)
* Nicotinate degradation, nicotinate => fumarate (M00622)
* Catechol ortho-cleavage, catechol => 3-oxoadipate (M00568)
* CAM (Crassulacean acid metabolism), dark (M00168)
* Lysine degradation, bacteria, L-lysine => glutarate => succinate/acetyl-CoA (M00957)
* Lysine degradation, bacteria, L-lysine => D-lysine => succinate (M00960)
* Methylcitrate cycle (M00982)

Related pathways
* Glycolysis / Gluconeogenesis; Citrate cycle (TCA cycle); Pentose phosphate pathway; Fructose and mannose metabolism; Ascorbate and aldarate metabolism; Purine metabolism; Glycine, serine and threonine metabolism; Lysine biosynthesis; Lysine degradation; Tyrosine metabolism; Phenylalanine metabolism; Chlorocyclohexane and chlorobenzene degradation; Benzoate degradation; Fluorobenzoate degradation; Phosphonate and phosphinate metabolism; Inositol phosphate metabolism; Pyruvate metabolism; Dioxin degradation; Xylene degradation; Toluene degradation; Polycyclic aromatic hydrocarbon degradation; Chloroalkane and chloroalkene degradation; Naphthalene degradation; Aminobenzoate degradation; Glyoxylate and dicarboxylate metabolism; Nitrotoluene degradation; Styrene degradation; Methane metabolism; Carbon fixation by Calvin cycle; Other carbon fixation pathways; Vitamin B6 metabolism; Nicotinate and nicotinamide metabolism; Atrazine degradation; Pinene, camphor and geraniol degradation; Nitrogen metabolism; Sulfur metabolism; Caprolactam degradation
